One subsystem of output_orthofinder_from_UTI89 (PaulineGHG/aucomana), a genome-scale metabolic model of an organism or community that the file does not name: 3 reactions and 2 genes.

1. luteolin triglucoronide β-glucuronidase
   luteolin 7-O-[β-D-glucosyluronate-(1,2)-β-D-glucosiduronate]-4'-O-β-D-glucosiduronate + H2O -> luteolin 7-O-β-D-diglucuronide + β-D-glucuronate  (cytosol)
   Genes: ECIAI1_1668

2. luteolin-7-O-diglucuronide peroxidase
   2 luteolin 7-O-β-D-diglucuronide + hydrogen peroxide -> 2 a radical of luteolin-7-O-diglucuronide + 2 H2O  (cytosol)
   Genes: ECIAI1_4151

3. luteolin monoglucuronide β-glucuronidase
   luteolin 7-O-β-D-glucuronide + H2O -> luteolin + β-D-glucuronate + H+  (cytosol)
   Genes: ECIAI1_1668

Subsystem: luteolin triglucuronide degradation